A KEGG organism pathway
Organism: Listeria monocytogenes SLCC2479 (serotype 3c) (Prokaryotes > Bacteria > Bacilli > Listeria)
The steps and any description are KEGG's general ones. This genome's genes are matched to them by orthology.

Reactions
  Carbamoyl phosphate => Carbamate. ATP + Carbamate <=> ADP + Carbamoyl phosphate (R01395, EC 2.7.2.2). Catalysed by carbamate kinase: arcC (LMOSLCC2479_0039).
  Ammonia => L-Glutamine. ATP + L-Glutamate + Ammonia <=> ADP + Orthophosphate + L-Glutamine (R00253, EC 6.3.1.2). Catalysed by glutamine synthetase: glnA (LMOSLCC2479_1359).
  L-Glutamate <=> Ammonia. L-Glutamate + NADP+ + H2O <=> 2-Oxoglutarate + Ammonia + NADPH + H+ (R00248, EC 1.4.1.13, 1.4.1.4). Catalysed by glutamate dehydrogenase (NADP+): gdhA (LMOSLCC2479_0567); glutamate synthase (NADPH) large chain: gltB (LMOSLCC2479_1798); glutamate synthase (NADPH) small chain: gltD (LMOSLCC2479_1797).
  L-Glutamine => L-Glutamate. 2 L-Glutamate + NADP+ <=> L-Glutamine + 2-Oxoglutarate + NADPH + H+ (R00114, EC 1.4.1.13). Catalysed by glutamate synthase (NADPH) large chain: gltB; glutamate synthase (NADPH) small chain: gltD.
  CO2 => HCO3-. HCO3- + H+ <=> CO2 + H2O (R10092, EC 4.2.1.1). Catalysed by carbonic anhydrase: cah (LMOSLCC2479_0819).

Name of this pathway: Nitrogen metabolism - Listeria monocytogenes SLCC2479 (serotype 3c)
KEGG pathway lmoy00910
Class: Metabolism > Energy metabolism

The biological process of the nitrogen cycle is a complex interplay among different microorganisms catalyzing different reactions, where nitrogen is found in various oxidation states ranging from +5 in nitrate to -3 in ammonia. The core nitrogen cycle involves four reduction pathways and two oxidation pathways. Nitrogen fixation is the process of reducing atmospheric molecular nitrogen to ammonia, a biologically useful reduced form incorporated into amino acids and other vital compounds. The ability of fixing atmospheric nitrogen by the nitrogenase enzyme complex is present in restricted prokaryotes (diazotrophs). The other reduction pathways are assimilatory nitrate reduction and dissimilatory nitrate reduction both for conversion to ammonia, and denitrification. Denitrification is a respiration in which nitrate or nitrite is reduced as a terminal electron acceptor under low oxygen or anoxic conditions, producing gaseous nitrogen compounds (N2, NO and N2O) to the atmosphere. The two oxidation pathways are nitrification and anaerobic ammonium oxidation (anammox). Nitrification is the oxidation of ammonia (NH3) with oxygen into nitrite followed by the oxidation of nitrite into nitrate. The first step is performed by ammonia-oxidizing microorganisms (e.g., Nitrosomonas and Nitrosococcus) and the second step by nitrite-oxidizing microorganisms (e.g., Nitrobacter). Anammox is a biochemical process of oxidizing ammonium (NH4+) into dinitrogen gas (N2) using nitrite as an electron acceptor. It occurs in the anammoxosome, a membrane bound compartment inside the cytoplasm, of anammox bacteria (e.g., Planctomycetes).
